Cofactor and Prosthetic Group Biosynthesis in an organism or community that the file does not name
Subsystem of SRR9206427.asm1 (Gibbons-Lab/2021_microbiome_course_data), a genome-scale metabolic model of an organism or community that the file does not name. It holds 115 reactions and 101 genes.
The model file names no subsystems; reactions are grouped by the subsystem or pathway that their identifiers have in BiGG, VMH, KEGG or MetaCyc, so a group may be only a fragment of its pathway.

- Chorismate + L-Glutamine => 4-amino-4-deoxychorismate + L-Glutamate in the cytosol. 4-amino-4-deoxychorismate synthase (EC 2.6.1.85), encoded by k141_156_43 or k141_156_44 or k141_334_62 or (k141_156_43 and k141_156_44) or (k141_156_44 and k141_334_62). Rhea 11672, 11673; KEGG R01716; MetaNetX MNXR95440.
- 4-amino-4-deoxychorismate => 4-Aminobenzoate + H+ + Pyruvate in the cytosol. 4-aminobenzoate synthase (EC 4.1.3.38), encoded by k141_179_104 or k141_334_62 or k141_420_89 or (k141_156_44 and k141_334_62). Rhea 16201, 16202; KEGG R05553; MetaNetX MNXR95436.
- 4-Aminobenzoate + 6-hydroxymethyl-dihydropterin pyrophosphate => Dihydropteroate + Diphosphate in the cytosol. Dihydropteroate synthase (EC 2.5.1.15), encoded by k141_183_66. Rhea 19949, 19950; KEGG R03067; MetaNetX MNXR140085.
- ATP + Dihydropteroate + L-Glutamate => ADP + 7,8-Dihydrofolate + H+ + Phosphate in the cytosol. Dihydrofolate synthase (EC 6.3.2.12, 6.3.2.17), encoded by k141_264_23. Rhea 23584, 23585; KEGG R02237; MetaNetX MNXR140043.
- 7,8-Dihydrofolate + H+ + NADPH <=> NADP+ + 5,6,7,8-Tetrahydrofolate in the cytosol. Dihydrofolate reductase (EC 1.5.1.3), encoded by k141_183_172 or k141_475_174 or k141_475_175. Rhea 15009, 15010; KEGG R00939; MetaNetX MNXR97401.
- Glyceraldehyde 3-phosphate + H+ + Pyruvate => CO2 + 1-deoxy-D-xylulose 5-phosphate in the cytosol. 1-deoxy-D-xylulose 5-phosphate synthase (EC 2.2.1.7), encoded by k141_128_46 or k141_381_31. Rhea 12605, 12606; KEGG R05636; MetaNetX MNXR97831.
- 1-deoxy-D-xylulose 5-phosphate + H+ + NADPH => 2-C-methyl-D-erythritol 4-phosphate + NADP+ in the cytosol. 1-deoxy-D-xylulose reductoisomerase (EC 1.1.1.267), encoded by k141_177_123. Rhea 13717, 13718; KEGG R05688; MetaNetX MNXR97830.
- 2-C-methyl-D-erythritol 4-phosphate + CTP + H+ => 4-(cytidine 5'-diphospho)-2-C-methyl-D-erythritol + Diphosphate in the cytosol. 2-C-methyl-D-erythritol 4-phosphate cytidylyltransferase (EC 2.7.7.60), encoded by k141_144_52 or k141_144_85. Rhea 13429, 13430; KEGG R05633; MetaNetX MNXR96807.
- 4-(cytidine 5'-diphospho)-2-C-methyl-D-erythritol + ATP => 2-phospho-4-(cytidine 5'-diphospho)-2-C-methyl-D-erythritol + ADP + H+ in the cytosol. 4-(cytidine 5'-diphospho)-2-C-methyl-D-erythritol kinase (EC 2.7.1.148), encoded by k141_302_34. Rhea 18437, 18438; KEGG R05634; MetaNetX MNXR96558.
- 2-phospho-4-(cytidine 5'-diphospho)-2-C-methyl-D-erythritol => 2-C-methyl-D-erythritol 2,4-cyclodiphosphate + CMP in the cytosol. 2-C-methyl-D-erythritol 2,4-cyclodiphosphate synthase (EC 4.6.1.12), encoded by k141_144_52. Rhea 23864, 23865; KEGG R05637; MetaNetX MNXR101424.
- 2-C-methyl-D-erythritol 2,4-cyclodiphosphate + NADH => 1-hydroxy-2-methyl-2-(E)-butenyl 4-diphosphate + H2O + NAD+ in the cytosol. 2C-methyl-D-erythritol 2,4 cyclodiphosphate dehydratase, encoded by k141_266_27. MetaNetX MNXR101448.
- 1-hydroxy-2-methyl-2-(E)-butenyl 4-diphosphate + H+ + NADH => Dimethylallyl diphosphate + H2O + NAD+ in the cytosol. 1-hydroxy-2-methyl-2-(E)-butenyl 4-diphosphate reductase (dmpp) (EC 1.17.1.2), encoded by k141_456_62 or k141_475_160. MetaNetX MNXR97524.
- Dimethylallyl diphosphate + Isopentenyl diphosphate => Geranyl diphosphate + Diphosphate in the cytosol. Dimethylallyltranstransferase (EC 2.5.1.1), encoded by k141_475_163. Rhea 22408, 22409; KEGG R01658; MetaNetX MNXR97512.
- Geranyl diphosphate + Isopentenyl diphosphate => Farnesyl diphosphate + Diphosphate in the cytosol. Geranyltranstransferase (EC 2.5.1.10), encoded by k141_183_115 or k141_475_163. Rhea 19361, 19362; KEGG R02003; MetaNetX MNXR99634.
- Farnesyl diphosphate + 5 Isopentenyl diphosphate => All-trans-Octaprenyl diphosphate + 5 Diphosphate in the cytosol. Octaprenyl pyrophosphate synthase (EC 2.5.1.90), encoded by k141_277_80 or k141_475_163. Rhea 27798, 27799; KEGG R09248; MetaNetX MNXR102153.
- 1,4-Dihydroxy-2-naphthoate + H+ + All-trans-Octaprenyl diphosphate => 2-Demethylmenaquinol 8 + CO2 + Diphosphate in the cytosol. 1,4-dihydroxy-2-naphthoate octaprenyltransferase (EC 2.5.1.74), encoded by k141_177_141. Rhea 30099, 30100; MetaNetX MNXR97408.
- 2-Demethylmenaquinol 8 + S-Adenosyl-L-methionine => S-Adenosyl-L-homocysteine + H+ + Menaquinol 8 in the cytosol. S-adenosylmethione:2-demthylmenaquinole methyltransferase (menaquinone 8) (EC 2.1.1.163), encoded by k141_479_58. Rhea 30063, 30064; MetaNetX MNXR95819.
- Farnesyl diphosphate + 8 Isopentenyl diphosphate + H+ => 8 Diphosphate + Undecaprenyl diphosphate in the cytosol. Undecaprenyl diphosphate synthase (EC 2.5.1.31), encoded by k141_183_115 or (k141_183_115 and k141_277_80). MetaNetX MNXR105043.
- 1-hydroxy-2-methyl-2-(E)-butenyl 4-diphosphate + H+ + NADH => H2O + Isopentenyl diphosphate + NAD+ in the cytosol. 1-hydroxy-2-methyl-2-(E)-butenyl 4-diphosphate reductase (ipdp) (EC 1.17.1.2), encoded by k141_456_62. MetaNetX MNXR100874.
- 1-deoxy-D-xylulose 5-phosphate + NAD+ + O-Phospho-4-hydroxy-L-threonine => CO2 + 2 H2O + H+ + NADH + Pyridoxine 5'-phosphate + Phosphate in the cytosol. Pyridoxine 5'-phosphate synthase, encoded by k141_456_25 or (k141_144_80 and k141_456_25). MetaNetX MNXR102439.
- O2 + Pyridoxine 5'-phosphate => Hydrogen peroxide + Pyridoxal 5'-phosphate in the cytosol. Pyridoxine 5'-phosphate oxidase (EC 1.4.3.5), encoded by k141_168_58. Rhea 15149, 15150; KEGG R00278; MetaNetX MNXR102438.
- D-Alanine + Pyridoxal 5'-phosphate => Pyridoxamine 5'-phosphate + Pyruvate in the cytosol. D-alanine transaminase, encoded by k141_334_1. Rhea 28562, 28563; KEGG R01147; MetaNetX MNXR95697.
- H2O + Pyridoxamine 5'-phosphate => Phosphate + Pyridoxamine in the cytosol. Hypothetical enyme (EC 3.1.3.74), no gene assigned. Rhea 25135, 25136; KEGG R02494; MetaNetX MNXR100763.
- ATP + Pyridoxamine => ADP + H+ + Pyridoxamine 5'-phosphate in the cytosol. Pyridoxamine kinase (EC 2.7.1.35), encoded by k141_328_29. Rhea 25104, 25105; KEGG R02493; MetaNetX MNXR103357.
- H2O + O2 + Pyridoxamine 5'-phosphate => Hydrogen peroxide + Ammonium + Pyridoxal 5'-phosphate in the cytosol. Pyridoxamine 5'-phosphate oxidase (EC 1.4.3.5), encoded by k141_168_58. Rhea 15817, 15818; KEGG R00277; MetaNetX MNXR103355.
- L-Alanine + Pyridoxal 5'-phosphate => Pyridoxamine 5'-phosphate + Pyruvate in the cytosol. Alanine transaminase, encoded by k141_334_1. Rhea 30023, 30024; MetaNetX MNXR95699.
- H2O + Pyridoxal 5'-phosphate => Phosphate + Pyridoxal in the cytosol. Pyridoxal 5-phosphate phosphatase (EC 3.1.3.74), encoded by k141_179_105. Rhea 20533, 20534; KEGG R00173; MetaNetX MNXR103368.
- H2O + Pyridoxine 5'-phosphate => Phosphate + Pyridoxine in the cytosol. Pyridoxine 5-phosphate phosphatase (EC 3.1.3.74), encoded by k141_179_105. Rhea 25112, 25113; KEGG R01911; MetaNetX MNXR102440.
- ATP + Pyridoxine => ADP + H+ + Pyridoxine 5'-phosphate in the cytosol. Pyridoxine kinase (EC 2.7.1.35), encoded by k141_328_29. Rhea 25108, 25109; KEGG R01909; MetaNetX MNXR103362.
- ATP + L-Cysteine + 1-deoxy-D-xylulose 5-phosphate + L-Tyrosine => 4-Hydroxy-benzyl alcohol + 4-Methyl-5-(2-phosphoethyl)-thiazole + L-Alanine + AMP + CO2 + H2O + H+ + Diphosphate in the cytosol. Thiazole phosphate synthesis, encoded by k141_262_22 or k141_277_246 or k141_302_112 or k141_302_115 or (k141_277_246 and k141_302_112) or (k141_302_112 and k141_302_113 and k141_302_115) or (k141_302_112 and k141_302_113 and k141_302_115 and k141_302_117). MetaNetX MNXR104858.
- 2-Methyl-4-amino-5-hydroxymethylpyrimidine diphosphate + 4-Methyl-5-(2-phosphoethyl)-thiazole + H+ => Diphosphate + Thiamin monophosphate in the cytosol. Thiamine-phosphate diphosphorylase (EC 2.5.1.3), encoded by k141_302_116 or k141_334_83. Rhea 22328, 22329; KEGG R03223; MetaNetX MNXR104908.
- ATP + Thiamin monophosphate => ADP + Thiamine diphosphate in the cytosol. Thiamine-phosphate kinase (EC 2.7.4.16), encoded by k141_265_18. Rhea 15913, 15914; KEGG R00617; MetaNetX MNXR104907.
- 2-Oxoglutarate + H+ + Thiamine diphosphate => CO2 + Succinate semialdehyde-thiamin diphosphate anion in the cytosol. 2-oxoglutarate decarboxylase (EC 4.1.1.71), encoded by k141_179_103. MetaNetX MNXR102244.
- Isochorismate + Succinate semialdehyde-thiamin diphosphate anion => 2-Succinyl-6-hydroxy-2,4-cyclohexadiene-1-carboxylate + Pyruvate + Thiamine diphosphate in the cytosol. 2-succinyl-6-hydroxy-2,4-cyclohexadiene 1-carboxylate synthase, encoded by k141_179_103. MetaNetX MNXR134497.
- 2-Succinyl-6-hydroxy-2,4-cyclohexadiene-1-carboxylate => H2O + O-Succinylbenzoate in the cytosol. O-succinylbenzoate-CoA synthase (EC 4.2.1.113), no gene assigned. Rhea 10196, 10197; KEGG R04031; MetaNetX MNXR108605.
- ATP + CoA + O-Succinylbenzoate => AMP + Diphosphate + O-Succinylbenzoyl-CoA in the cytosol. O-succinylbenzoate-CoA ligase (EC 6.2.1.26), encoded by k141_379_2. Rhea 17009, 17010; KEGG R04030; MetaNetX MNXR104612.
- H+ + O-Succinylbenzoyl-CoA => 1,4-dihydroxy-2-napthoyl-CoA + H2O in the cytosol. 1,4-dihydroxy-2-napthoyl-CoA synthase, encoded by k141_179_102. MetaNetX MNXR97412.
- 1,4-dihydroxy-2-napthoyl-CoA + H2O => CoA + 1,4-Dihydroxy-2-naphthoate + H+ in the cytosol. 1,4-dihydroxy-2-napthoyl-CoA thioesterase, encoded by k141_179_105. MetaNetX MNXR97413.
- O-Succinylbenzoyl-CoA => CoA + 1,4-Dihydroxy-2-naphthoate in the cytosol. Naphthoate synthase (EC 4.1.3.36), encoded by k141_179_102. Rhea 15525, 15526; KEGG R04150; MetaNetX MNXR102012.
- H2O + Thiamine diphosphate => H+ + Phosphate + Thiamin monophosphate in the cytosol. Thiamin pyrophosphatase (EC 3.6.1.-, 3.6.1.15), encoded by k141_178_38. Rhea 27998, 27999; KEGG R00615; MetaNetX MNXR104756.
- L-Alanine + H+ + Pimeloyl-CoA <=> 8-Amino-7-oxononanoate + CO2 + CoA in the cytosol. 8-amino-7-oxononanoate synthase (EC 2.3.1.47), encoded by k141_128_17 or k141_128_77 or k141_334_135. Rhea 20712, 20713; KEGG R03210; MetaNetX MNXR95854.
- 8-Amino-7-oxononanoate + S-Adenosyl-L-methionine <=> S-Adenosyl-4-methylthio-2-oxobutanoate + 7,8-Diaminononanoate in the cytosol. Adenosylmethionine-8-amino-7-oxononanoate transaminase (EC 2.6.1.62), encoded by k141_128_76. Rhea 16861, 16862; KEGG R03231; MetaNetX MNXR95806.
- ATP + CO2 + 7,8-Diaminononanoate => ADP + Dethiobiotin + 3 H+ + Phosphate in the cytosol. Dethiobiotin synthase (EC 6.3.3.3), encoded by k141_128_80. Rhea 15805, 15806; KEGG R03182; MetaNetX MNXR97180.
- L-Cysteine + Dethiobiotin <=> L-Alanine + Biotin + 2 H+ in the cytosol. Biotin synthase (ala-L producing), encoded by k141_128_76. MetaNetX MNXR96341.
- Dethiobiotin + 2 Sulfur <=> Biotin + Hydrogen sulfide in the cytosol. Biotin synthase (EC 2.8.1.6), encoded by k141_128_76 or k141_262_23. MetaNetX MNXR138148.
- S-Adenosyl-L-methionine + Dethiobiotin + Sulfur => Biotin + 5'-Deoxyadenosine + H+ + L-Methionine in the cytosol. Biotin synthase (EC 2.8.1.6), encoded by k141_128_76. MetaNetX MNXR138149.
- 5'-Deoxyadenosine + H2O => 5'-deoxyribose + Adenine in the cytosol. 5'-deoxyadenosine nuclosidase, encoded by k141_328_36. Rhea 29859, 29860; MetaNetX MNXR95069.
- 2 S-Adenosyl-L-methionine + Dethiobiotin + Sulfur => Biotin + 2 5'-Deoxyadenosine + 2 L-Methionine in the cytosol. DTBTST, encoded by k141_128_76.
- ATP + L-Glutamate + TRNA (Glu) => AMP + L-Glutamyl-tRNA(Glu) + Diphosphate in the cytosol. Glutamyl-tRNA synthetase (EC 6.1.1.17, 6.1.1.24), encoded by k141_264_33 or k141_380_25. KEGG R05578; MetaNetX MNXR100295.
- L-Glutamyl-tRNA(Glu) + H+ + NADPH => L-Glutamate 1-semialdehyde + NADP+ + TRNA (Glu) in the cytosol. Glutamyl-tRNA reductase (EC 1.2.1.70), no gene assigned. KEGG R04109; MetaNetX MNXR100294.
- L-Glutamate 1-semialdehyde + H2O + NADP+ => L-Glutamate + 2 H+ + NADPH in the cytosol. GSEALD, no gene assigned.
- L-Glutamate + 2-Oxo-3-hydroxy-4-phosphobutanoate <=> 2-Oxoglutarate + O-Phospho-4-hydroxy-L-threonine in the cytosol. O-Phospho-4-hydroxy-L-threonine:2-oxoglutarate aminotransferase (EC 2.6.1.52), encoded by k141_77_132. Rhea 16573, 16574; KEGG R05085; MetaNetX MNXR102169.
- 2-Oxoglutarate + H+ + Isochorismate => 2-succinyl-5-enolpyruvyl-6-hydroxy-3-cyclohexene-1-carboxylate + CO2 in the cytosol. 2-succinyl-5-enolpyruvyl-6-hydroxy-3-cyclohexene-1-carboxylate synthase (EC 2.2.1.9), encoded by k141_179_103. Rhea 25593, 25594; KEGG R08165; MetaNetX MNXR104329.
- 2-succinyl-5-enolpyruvyl-6-hydroxy-3-cyclohexene-1-carboxylate => 2-Succinyl-6-hydroxy-2,4-cyclohexadiene-1-carboxylate + Pyruvate in the cytosol. 2-succinyl-6-hydroxy-2,4-cyclohexadiene 1-carboxylate synthase (EC 4.2.99.20), encoded by k141_179_103. Rhea 25597, 25598; KEGG R08166; MetaNetX MNXR111742.
- H2O + O-Phospho-4-hydroxy-L-threonine => 4-Hydroxy-L-threonine + Phosphate in the cytosol. 4-Hydroxy-L-threonine synthase (EC 4.2.3.1), encoded by k141_144_119. Rhea 30659, 30660; KEGG R05086; MetaNetX MNXR95024.
- 4-Hydroxy-L-threonine + ATP => ADP + H+ + O-Phospho-4-hydroxy-L-threonine in the cytosol. 4-Hydroxy-L-threonine kinase (EC 2.7.1), no gene assigned. Rhea 28787, 28788; MetaNetX MNXR95023.
- 5-amino-1-(5-phospho-D-ribosyl)imidazole + H2O + NAD+ => 4-Amino-2-methyl-5-phosphomethylpyrimidine + 2 Formate + 3 H+ + NADH in the cytosol. 4-amino-2-methyl-5-phosphomethylpyrimidine synthetase, encoded by k141_302_114. MetaNetX MNXR142626.
- 4-Amino-2-methyl-5-phosphomethylpyrimidine + ATP => 2-Methyl-4-amino-5-hydroxymethylpyrimidine diphosphate + ADP in the cytosol. Phosphomethylpyrimidine kinase (EC 2.7.4.7), encoded by k141_328_29 or k141_334_83. MetaNetX MNXR143305.
- L-Aspartate + H+ => Beta-Alanine + CO2 in the cytosol. Aspartate 1-decarboxylase (EC 4.1.1.11, 4.1.1.15), encoded by k141_266_65 or k141_456_111. Rhea 19497, 19498; KEGG R00489; MetaNetX MNXR96077.
- Beta-Alanine + ATP + (R)-Pantoate => AMP + H+ + (R)-Pantothenate + Diphosphate in the cytosol. Pantothenate synthase (EC 6.3.2.1), encoded by k141_456_112. Rhea 10912, 10913; KEGG R02473; MetaNetX MNXR102345.
- ATP + (R)-Pantothenate => D-4'-Phosphopantothenate + ADP + H+ in the cytosol. Pantothenate kinase (EC 2.7.1.33), no gene assigned. Rhea 16373, 16374; KEGG R03018; MetaNetX MNXR103050.
- D-4'-Phosphopantothenate + CTP + L-Cysteine => N-((R)-4-Phosphopantothenoyl)-L-cysteine + CMP + H+ + Diphosphate in the cytosol. Phosphopantothenate-cysteine ligase (EC 6.3.2.5), encoded by k141_128_7. Rhea 19397, 19398; KEGG R04231; MetaNetX MNXR103119.
- N-((R)-4-Phosphopantothenoyl)-L-cysteine + H+ => CO2 + Pantetheine 4'-phosphate in the cytosol. Phosphopantothenoylcysteine decarboxylase (EC 4.1.1.36), encoded by k141_128_7. Rhea 16793, 16794; KEGG R03269; MetaNetX MNXR103098.
- ATP + H+ + Pantetheine 4'-phosphate => Dephospho-CoA + Diphosphate in the cytosol. Pantetheine-phosphate adenylyltransferase (EC 2.7.7.3), encoded by k141_429_36. Rhea 19801, 19802; KEGG R03035; MetaNetX MNXR95892.
- ATP + Dephospho-CoA => ADP + CoA + H+ in the cytosol. Dephospho-CoA kinase (EC 2.7.1.24), encoded by k141_179_173. Rhea 18245, 18246; KEGG R00130; MetaNetX MNXR97762.
- L-Aspartate + Ubiquinone-8 => H+ + Iminoaspartate + Ubiquinol-8 in the cytosol. L-aspartate oxidase, encoded by k141_277_23. Rhea 28683, 28684; MetaNetX MNXR96091.
- Dihydroxyacetone phosphate + Iminoaspartate => 2 H2O + Phosphate + Quinolinate in the cytosol. Quinolinate synthase (EC 2.5.1.72), encoded by k141_178_23. Rhea 25888, 25889; KEGG R04292; MetaNetX MNXR103400.
- 2 H+ + 5-Phospho-alpha-D-ribose 1-diphosphate + Quinolinate => CO2 + Nicotinate D-ribonucleotide + Diphosphate in the cytosol. Nicotinate-nucleotide diphosphorylase (carboxylating) (EC 2.4.2.19), encoded by k141_168_42. Rhea 12733, 12734; KEGG R03348; MetaNetX MNXR101980.
- L-Aspartate + Menaquinone 8 => H+ + Iminoaspartate + Menaquinol 8 in the cytosol. L-aspartate oxidase, encoded by k141_277_23. Rhea 29191, 29192; MetaNetX MNXR96092.
- L-Aspartate + Fumarate => H+ + Iminoaspartate + Succinate in the cytosol. L-aspartate oxidase (EC 1.5.99), encoded by k141_277_23. Rhea 30043, 30044; MetaNetX MNXR96093.
- L-Aspartate + O2 => Hydrogen peroxide + H+ + Iminoaspartate in the cytosol. L-aspartate oxidase (EC 1.4.3.16), encoded by k141_277_23. Rhea 25876, 25877; KEGG R00481; MetaNetX MNXR96094.
- ATP + CoA + Pimelate => AMP + Pimeloyl-CoA + Diphosphate in the cytosol. 6-carboxyhexanoate-CoA ligase (EC 6.2.1.14), no gene assigned. Rhea 14781, 14782; KEGG R03209; MetaNetX MNXR96667.
- D-Ribulose 5-phosphate => 3,4-dihydroxy-2-butanone 4-phosphate + Formate in the cytosol. 3,4-Dihydroxy-2-butanone-4-phosphate synthase (EC 4.1.99.12), encoded by k141_181_3. KEGG R07281; MetaNetX MNXR97178.
- 4-(1-D-Ribitylamino)-5-aminouracil + 3,4-dihydroxy-2-butanone 4-phosphate => 6,7-Dimethyl-8-(1-D-ribityl)lumazine + 2 H2O + Phosphate in the cytosol. Riboflavin synthase (EC 2.5.1.78, 2.5.1.9), encoded by k141_264_46 or k141_479_17 or (k141_264_46 and k141_479_17). KEGG R04457; MetaNetX MNXR97501.
- 2 6,7-Dimethyl-8-(1-D-ribityl)lumazine => 4-(1-D-Ribitylamino)-5-aminouracil + Riboflavin C17H20N4O6 in the cytosol. Riboflavin synthase (EC 2.5.1.9), encoded by k141_264_46 or k141_479_17 or (k141_264_46 and k141_479_17). Rhea 20772, 20773; KEGG R00066; MetaNetX MNXR103430.
- ATP + Riboflavin C17H20N4O6 => ADP + FMN C17H19N4O9P + H+ in the cytosol. Riboflavin kinase (EC 2.7.1.26), encoded by k141_266_41. Rhea 14357, 14358; KEGG R00549; MetaNetX MNXR103429.
- ATP + FMN C17H19N4O9P + H+ => FAD + Diphosphate in the cytosol. FMN adenylyltransferase (EC 2.7.7.2), encoded by k141_266_41. Rhea 17237, 17238; KEGG R00161; MetaNetX MNXR95501.
- FMN C17H19N4O9P + H+ + NADPH => Reduced FMN + NADP+ in the cytosol. FMN reductase (EC 1.5.1.-, 1.5.1.38, 1.5.1.39), encoded by k141_128_49 or k141_225_9. Rhea 21624, 21625; KEGG R05706; MetaNetX MNXR99597.
- Reduced FMN + NADH + O2 <=> H+ + Barbiturate + 5,6-Dimethylbenzimidazole + D-Erythrose 4-phosphate + H2O + NAD+ in the cytosol. MNXR18583, no gene assigned.
- D-Erythrose 4-phosphate + H2O + NAD+ <=> 4-Phospho-D-erythronate + 2 H+ + NADH in the cytosol. Erythrose 4-phosphate dehydrogenase (EC 1.2.1.72), encoded by k141_479_7. Rhea 12056, 12057; KEGG R01825; MetaNetX MNXR97842.
- 4-Phospho-D-erythronate + NAD+ <=> H+ + NADH + 2-Oxo-3-hydroxy-4-phosphobutanoate in the cytosol. Erythronate 4-phosphate (4per) dehydrogenase (EC 1.1.1.290), encoded by k141_168_56 or k141_277_177. Rhea 18829, 18830; KEGG R04210; MetaNetX MNXR102495.
- ATP + 1-deoxy-D-xylulose => ADP + 1-deoxy-D-xylulose 5-phosphate + H+ in the cytosol. 1-Deoxy-D-xylulose kinase (EC 2.7.1), encoded by k141_334_85. Rhea 27990, 27991; MetaNetX MNXR97832.
- ATP + GDP => AMP + H+ + Guanosine 3',5'-bis(diphosphate) in the cytosol. GDP diphosphokinase (EC 2.7.6.5), encoded by k141_144_159 or k141_302_164. Rhea 28098, 28099; MetaNetX MNXR100088.
- H2O + Guanosine 3',5'-bis(diphosphate) => GDP + Diphosphate in the cytosol. Guanosine-3',5'-bis(diphosphate) 3'-diphosphatase (EC 3.1.7.2), encoded by k141_144_159 or k141_456_56. Rhea 14253, 14254; KEGG R00336; MetaNetX MNXR103109.
- Oxidized glutathione + H+ + NADPH <=> 2 Reduced glutathione + NADP+ in the cytosol. Glutathione oxidoreductase (EC 1.8.1.7), encoded by k141_168_22 or k141_266_2 or k141_380_18. Rhea 11740, 11741; KEGG R00115; MetaNetX MNXR100098.
- Formaldehyde + Reduced glutathione <=> Hydroxymethylglutathione in the cytosol. Formaldehyde glutathione ligase (spontaneous) (EC 4.4.1.22), spontaneous (no gene). Rhea 22488, 22489; KEGG R06982; MetaNetX MNXR99239.
- Hydroxymethylglutathione + NAD+ <=> S-Formylglutathione + H+ + NADH in the cytosol. Formaldehyde dehydrogenase (EC 1.1.1.284), encoded by k141_179_237. Rhea 19985, 19986; KEGG R06983; MetaNetX MNXR99237.
- S-Formylglutathione + H2O => Formate + Reduced glutathione + H+ in the cytosol. S-Formylglutathione hydralase (EC 3.1.2.12), encoded by k141_216_37. Rhea 14961, 14962; KEGG R00527; MetaNetX MNXR104357.
- Reduced glutathione + H2O => Cys Gly + L-Glutamate in the periplasm. Glutathione hydralase (periplasmic) (EC 3.4.19.13), no gene assigned. Rhea 28807, 28808; KEGG R00494; MetaNetX MNXR100136.
- GTP + H2O => 2-Amino-4-hydroxy-6-(erythro-1,2,3-trihydroxypropyl)dihydropteridine triphosphate + Formate + H+ in the cytosol. GTP cyclohydrolase I (EC 3.5.4.16), encoded by k141_144_93. Rhea 17473, 17474; KEGG R00424; MetaNetX MNXR100453.
- 2-Amino-4-hydroxy-6-(erythro-1,2,3-trihydroxypropyl)dihydropteridine triphosphate + H2O => Dihydroneopterin monophosphate + H+ + Diphosphate in the cytosol. Dihydroneopterin triphosphate pyrophosphatase (EC 3.6.1.67), encoded by k141_262_11 or k141_379_56 or k141_77_146. Rhea 25302, 25303; KEGG R04638; MetaNetX MNXR97680.
- Dihydroneopterin monophosphate + H2O => Dihydroneopterin + Phosphate in the cytosol. Dihydroneopterin monophosphate dephosphorylase (EC 3.6.1.-), encoded by k141_262_11 or k141_77_146. Rhea 25306, 25307; KEGG R04621; MetaNetX MNXR126238.
- Dihydroneopterin <=> 6-hydroxymethyl dihydropterin + Glycolaldehyde in the cytosol. Dihydroneopterin aldolase reversible (EC 4.1.2.25), encoded by k141_407_10. Rhea 10540, 10541; KEGG R03504; MetaNetX MNXR125603.
- 6-hydroxymethyl dihydropterin + ATP => 6-hydroxymethyl-dihydropterin pyrophosphate + AMP + H+ in the cytosol. 6-hydroxymethyl-dihydropterin pyrophosphokinase (EC 2.7.6.3), encoded by k141_277_39. Rhea 11412, 11413; KEGG R03503; MetaNetX MNXR100694.
- GTP + 3 H2O => 2,5-Diamino-6-(ribosylamino)-4-(3H)-pyrimidinone 5'-phosphate + Formate + 2 H+ + Diphosphate in the cytosol. GTP cyclohydrolase II (25drapp) (EC 3.5.4.25), encoded by k141_181_3. Rhea 23704, 23705; KEGG R00425; MetaNetX MNXR100455.
- 2,5-Diamino-6-(ribosylamino)-4-(3H)-pyrimidinone 5'-phosphate + H2O + H+ => 5-Amino-6-(5'-phosphoribosylamino)uracil + Ammonium in the cytosol. Diaminohydroxyphosphoribosylaminopryrimidine deaminase (25drapp) (EC 3.5.4.26), encoded by k141_183_117. Rhea 21868, 21869; KEGG R03459; MetaNetX MNXR97435.
- 5-Amino-6-(5'-phosphoribosylamino)uracil + H+ + NADPH => 5-Amino-6-(5'-phosphoribitylamino)uracil + NADP+ in the cytosol. 5-amino-6-(5-phosphoribosylamino)uracil reductase (EC 1.1.1.193), encoded by k141_183_117. Rhea 17845, 17846; KEGG R03458; MetaNetX MNXR95898.
- 5-Amino-6-(5'-phosphoribitylamino)uracil + H2O => 4-(1-D-Ribitylamino)-5-aminouracil + Phosphate in the cytosol. Pyrimidine phosphatase (EC 3.1.3.-, 3.1.3.104), encoded by k141_302_154 or (k141_264_46 and k141_479_17). Rhea 25197, 25198; KEGG R07280; MetaNetX MNXR96145.
- ATP + GTP => AMP + Guanosine 3'-diphosphate 5'-triphosphate + H+ in the cytosol. GTP diphosphokinase (EC 2.7.6.5), encoded by k141_144_159 or k141_302_164. Rhea 22088, 22089; KEGG R00429; MetaNetX MNXR100457.
- Guanosine 3'-diphosphate 5'-triphosphate + H2O => GTP + Diphosphate in the cytosol. Guanosine 3'-diphosphate 5'-triphosphate 3'-diphosphatase (EC 3.1.7.2), encoded by k141_144_159 or k141_456_56. Rhea 33055, 33056; MetaNetX MNXR100094.
- 4-Methyl-5-(2-hydroxyethyl)-thiazole + ATP => 4-Methyl-5-(2-phosphoethyl)-thiazole + ADP + H+ in the cytosol. Hydroxyethylthiazole kinase (EC 2.7.1.50), encoded by k141_262_22 or k141_302_116. Rhea 24212, 24213; KEGG R04448; MetaNetX MNXR100611.
- 4-Amino-5-hydroxymethyl-2-methylpyrimidine + ATP => 4-Amino-2-methyl-5-phosphomethylpyrimidine + ADP + H+ in the cytosol. Hydroxymethylpyrimidine kinase (ATP) (EC 2.7.1.49), encoded by k141_334_83. MetaNetX MNXR143164.
- Chorismate <=> Isochorismate in the cytosol. Isochorismate synthase (EC 5.4.4.2), encoded by k141_179_103 or k141_179_104 or k141_334_62. Rhea 18985, 18986; KEGG R01717; MetaNetX MNXR100784.
- ATP + Lipoate + H+ => Lipoyl-AMP + Diphosphate in the cytosol. Lipoate-ATP adenylate transferase (EC 2.7.7.63, 6.3.1.20), encoded by k141_420_157. Rhea 12913, 12914; KEGG R07770; MetaNetX MNXR101081.
- Lipoyl-AMP => AMP + Lipoate (protein bound) in the cytosol. Lipoyl-adenylate protein ligase, encoded by k141_420_157. MetaNetX MNXR101080.
- 3-Methyl-2-oxobutanoate + H2O + 5,10-Methylenetetrahydrofolate => 2-Dehydropantoate + 5,6,7,8-Tetrahydrofolate in the cytosol. 3-methyl-2-oxobutanoate hydroxymethyltransferase (EC 2.1.2.11), encoded by k141_302_162. Rhea 11824, 11825; KEGG R01226; MetaNetX MNXR101702.
- 2-Dehydropantoate + H+ + NADPH => NADP+ + (R)-Pantoate in the cytosol. 2-dehydropantoate 2-reductase (EC 1.1.1.169), encoded by k141_475_147. Rhea 16233, 16234; KEGG R02472; MetaNetX MNXR97779.
- H2O + NAD+ => AMP + 2 H+ + NMN in the cytosol. NAD diphosphatase (EC 3.6.1.22, 3.6.1.9), encoded by k141_168_24 or k141_429_16 or k141_429_25. Rhea 11800, 11801; KEGG R00103; MetaNetX MNXR101861.
- ATP + H+ + NMN => NAD+ + Diphosphate in the cytosol. Nicotinamide-nucleotide adenylyltransferase (EC 2.7.7.1, 2.7.7.18), encoded by k141_177_139. Rhea 21360, 21361; KEGG R00137; MetaNetX MNXR95841.
- H2O + NMN => Ammonium + Nicotinate D-ribonucleotide in the cytosol. Nicotinamide-nucleotide amidase (EC 3.5.1.42), encoded by k141_74_88. Rhea 12400, 12401; KEGG R02322; MetaNetX MNXR101969.
- ATP + NAD+ => ADP + H+ + NADP+ in the cytosol. NAD kinase (EC 2.7.1.23), encoded by k141_144_78. Rhea 18629, 18630; KEGG R00104; MetaNetX MNXR101882.
- H2O + NAD+ => ADPribose + H+ + Nicotinamide in the cytosol. NAD nucleosidase (EC 3.2.2.5, 3.2.2.6, 3.5.1.-), no gene assigned. Rhea 16301, 16302; KEGG R00102; MetaNetX MNXR101888.
- ATP + Deamino-NAD+ + Ammonium => AMP + H+ + NAD+ + Diphosphate in the cytosol. NAD synthase (nh3) (EC 6.3.1.5, 6.3.5.1), encoded by k141_216_91. Rhea 21188, 21189; KEGG R00189; MetaNetX MNXR101897.
- ATP + H2O + Nicotinate + 5-Phospho-alpha-D-ribose 1-diphosphate => ADP + Nicotinate D-ribonucleotide + Phosphate + Diphosphate in the cytosol. Nicotinic acid mononucleotide pyrophosphorylase (EC 6.3.4.21), encoded by k141_177_73. Rhea 36163, 36164; KEGG R01724; MetaNetX MNXR101909.
- S-Adenosyl-L-methionine + NADPH + L-Tyrosine => P-Cresol + 5'-Deoxyadenosine + Dehydroglycine + H+ + L-Methionine + NADP+ in the cytosol. Tyrosine lyase (EC 4.1.99.19), encoded by k141_302_115. Rhea 26361, 26362; MetaNetX MNXR104993.